Phenylalanine metabolism in an organism or community that the file does not name
Subsystem of 1121114.32.PATRIC.KEGGprot.bhi (csbl/cdifficile_diet_interactions), a genome-scale metabolic model of an organism or community that the file does not name. It holds 15 reactions and 40 genes.
The model file names no subsystems; reactions are grouped by the subsystem or pathway that their identifiers have in BiGG, VMH, KEGG or MetaCyc, so a group may be only a fragment of its pathway.
The model names genes by KEGG entries, such as twi:Thewi_0323. These are probably homologs, not this organism's own genes.

- NADH + (E)-Cinnamate + H+ <-> Phenylpropanoate + NAD in the cytosol. Phenylpropanoate:NAD+ delta2-oxidoreductase (EC 1.3.1.31), encoded by twi:Thewi_0323 or nth:Nther_1022 or ppeo:ABE82_03485 or bpro:PMF13cell1_03596 or tep:TepRe1_1798 or bpro:PMF13cell1_04705 or csh:Closa_1489 or byl:A4V09_01960.
- 2-Phenylacetamide + H2O + H+ <-> PACT + NH3 in the cytosol. 2-phenylacetamide amidohydrolase (EC 3.5.1.4), encoded by fbt:D770_25305 or lagg:B0E33_10030 or bpro:PMF13cell1_01233.
- ATP + CoA + PACT -> PPi + AMP + 2 H+ + Phenylacetyl-CoA in the cytosol. Phenylacetate-Coa Ligase (EC 6.2.1.30), encoded by bpro:PMF13cell1_01790 or bpro:PMF13cell1_04763 or hmi:soil367_10315 or dba:Dbac_1405 or dov:DSCO28_35770 or dwd:DSCW_47150 or jag:GJA_2645 or bpro:PMF13cell1_01064 or dalk:DSCA_28400.
- Phenylacetyl-CoA + H2O -> 2-phenylacetate + CoA + H+ in the cytosol. R09840 (EC 3.1.2.-), encoded by amic:Ami3637_14460.
- NADPH + O2 + H+ + Phenylacetyl-CoA -> 2-(1,2-Epoxy-1,2-dihydrophenyl)acetyl-CoA + H2O + NADP in the cytosol. Phenylacetyl-Coa:Oxygen Oxidoreductase (1,2-Epoxidizing) (EC 1.14.13.149), encoded by ccro:CMC5_083220.
- Caffeoyl-CoA + S-Adenosyl-L-methionine <-> Feruloyl-CoA + S-Adenosyl-homocysteine + H+ in the cytosol. Caffeoyl-CoA O-methyltransferase (EC 2.1.1.104), encoded by bce:BC4378.
- Hippurate + H2O <-> Glycine + Benzoate in the cytosol. N-Benzoylglycine amidohydrolase (EC 3.5.1.32), encoded by hhm:BN341_11590 or caba:SBC2_45140 or tci:A7K98_09140 or kro:BVG79_p1000007 or agr:AGROH133_09123 or bpyr:ABD05_14090 or hml:HmaOT1_15120 or ngl:RG1141_PA07210.
- NAD + CoA + Acetaldehyde <-> NADH + Acetyl-CoA + H+ in the cytosol. Acetaldehyde Dehydrogenase (Acetylating) (EC 1.2.1.10), encoded by bpro:PMF13cell1_00927 or bpro:PMF13cell1_04116 or sgy:Sgly_2728.
- Pyruvate + Acetaldehyde <-> 4-Hydroxy-2-oxovalerate in the cytosol. 4-Hydroxy-2-Oxopentanoate Pyruvate-Lyase (Acetaldehyde-Forming) (EC 4.1.3.39), encoded by cbol:CGC65_13155.
- Oxopent-4-enoate + H2O <-> 4-Hydroxy-2-oxovalerate in the cytosol. 2-oxopent-4-enoate hydratase (EC 4.2.1.80), no gene assigned.
- (3S)-3-Hydroxyadipyl-CoA + NAD <-> 3-Oxoadipyl-CoA + NADH + H+ in the cytosol. 3-Hydroxyadipyl-Coa Dehydrogenase (EC 1.1.1.157, 1.1.1.35), encoded by bpro:PMF13cell1_01499.
- 2-Hydroxy-6-ketononatrienedioate + H2O -> Oxopent-4-enoate + H+ + Fumarate in the cytosol. 2-hydroxy-6-ketononotrienedioate hydrolase (EC 3.7.1.-, 3.7.1.14), encoded by nga:Ngar_c35080.
- L-Glutamate + Phenylpyruvate <-> 2-Oxoglutarate + L-Phenylalanine in the cytosol. Phenylalanine Transaminase (EC 2.6.1.1, 2.6.1.5, 2.6.1.57), encoded by mdv:C5Q96_00430 or bpro:PMF13cell1_00807 or bpro:PMF13cell1_01210.
- 2,3-Dihydroxyphenylpropanoate + O2 -> H+ + 2-Hydroxy-6-oxonona-2,4-diene-1,9-dioate in the cytosol. 2,3-dihydroxypheylpropionate 1,2-dioxygenase (EC 1.13.11.16), no gene assigned.
- 2-Hydroxy-6-oxonona-2,4-diene-1,9-dioate + H2O -> Succinate + H+ + Oxopent-4-enoate in the cytosol. 2-Hydroxy-6-Oxonona-2,4-Diene-1,9-Dioate Succinylhydrolase (EC 3.7.1.-, 3.7.1.14), encoded by nga:Ngar_c35080.